Pentose phosphate pathway - Achromobacter sp. PD1
KEGG pathway acpd00030
Organism: Achromobacter sp. PD1 (Prokaryotes > Bacteria > Betaproteobacteria > Achromobacter)
Genes are placed on KEGG's reference pathway by orthology. The organism may not use every step.
Only part of this genome's gene assignments is listed here.
Class: Metabolism > Carbohydrate metabolism

Pentose phosphate pathway, non-oxidative phase, fructose-6P => ribose-5P (module M00007, partly present)
Step 1: D-Fructose 6-phosphate + D-Glyceraldehyde 3-phosphate <=> D-Erythrose 4-phosphate + D-Xylulose 5-phosphate (R01067, EC 2.2.1.1). Catalysed by transketolase: tkt (ACM1PE_21305).
Step 2: D-Erythrose 4-phosphate + D-Fructose 6-phosphate <=> Sedoheptulose 7-phosphate + D-Glyceraldehyde 3-phosphate. Reaction R08575.
Step 3: Sedoheptulose 7-phosphate + D-Glyceraldehyde 3-phosphate <=> D-Ribose 5-phosphate + D-Xylulose 5-phosphate (R01641, EC 2.2.1.1). Catalysed by transketolase: tkt.
Step 4: D-Xylulose 5-phosphate <=> D-Ribulose 5-phosphate. Reaction R01529.
Step 5: D-Ribulose 5-phosphate <=> D-Ribose 5-phosphate. D-Ribose 5-phosphate <=> D-Ribulose 5-phosphate (R01056, EC 5.3.1.6). Catalysed by ribose 5-phosphate isomerase A: rpiA (ACM1PE_05815).

Further reactions
* D-Fructose 1,6-bisphosphate <=> D-Glyceraldehyde 3-phosphate. D-Fructose 1,6-bisphosphate <=> Glycerone phosphate + D-Glyceraldehyde 3-phosphate (R01068, EC 4.1.2.13). Catalysed by fructose-bisphosphate aldolase, class II: fba (ACM1PE_21045).
